starch biosynthesis in an organism or community that the file does not name
Subsystem of L_lactis_NZ9000 (DriesClose/Validation-PaRMMoSaHN), a genome-scale metabolic model of an organism or community that the file does not name. It holds 14 reactions and 5 genes.

reaction | equation | compartment | EC | gene rule | PMID
ATP:alpha-D-glucose-1-phosphate adenylyltransferase | ATP + Glucose-1-phosphate <=> PPi + ADPglucose | cytosol | 2.7.7.27 | KDHFCO_09690 | -
glycogen synthase (ADPGlc) | ADPglucose + glycogen(n-1) => ADP + Glycogen | cytosol | 2.4.1.21 | KDHFCO_09680 | -
1,4-alpha-glucan branching enzyme | Amylose <=> Glycogen | cytosol | 2.4.1.18 | KDHFCO_00840 | -
alpha-D-Glucose 1-phosphate 1,6-phosphomutase | Glucose-1-phosphate <=> D-glucose-6-phosphate | cytosol | 5.4.2.2, 2.7.5.1 | - | -
D-glucose-6-phosphate aldose-ketose-isomerase | D-glucose-6-phosphate <=> D-fructose-6-phosphate | cytosol | 5.3.1.9 | KDHFCO_12730 | -
beta-D-Glucose 6-phosphate ketol-isomerase | beta-D-Glucose 6-phosphate <=> D-fructose-6-phosphate | cytosol | 5.3.1.9 | KDHFCO_12730 | -
alpha-D-Glucose 6-phosphate ketol-isomerase | D-glucose-6-phosphate <=> beta-D-Glucose 6-phosphate | cytosol | 5.3.1.9 | KDHFCO_12730 | -
alpha-D-glucose 1,6-phosphomutase | Glucose-1-phosphate <=> beta-D-Glucose 6-phosphate | cytosol | 5.4.2.2, 2.7.5.1 | - | -
D-Ribose 1,5-phosphomutase | Ribose 1-phosphate <=> ribose-5-phosphate | cytosol | 5.4.2.7, 2.7.5.6 | KDHFCO_08300 | -
alpha-D-Hexose 1-phosphate 1,6-phosphomutase | alpha-D-Hexose 1-phosphate <=> alpha-D-Hexose 6-phosphate | cytosol | 5.4.2.2, 2.7.5.1 | - | -
1,4-alpha-glucan branching enzyme (glycogen -> bglycogen) | branching glycogen => Glycogen | cytosol | 2.4.1.18 | KDHFCO_00840 | -
D-Ribose 1,5-phosphomutase | Ribose 1-phosphate <=> alpha-D-Ribose 5-phosphate | cytosol | 5.4.2.7, 2.7.5.6 | KDHFCO_08300 | -
alpha-D-Glucose 6-phosphate ketol-isomerase | 6-O-phosphonato-alpha-D-glucopyranose <=> 6-O-phosphonato-beta-D-fructofuranose | cytosol | 5.3.1.9 | KDHFCO_12730 | -
rxn90051_c0 | H2O + 4 ATP + 4 Glucose-1-phosphate => 4 PPi + 4 ADP + glycogen(n-1) | cytosol | 2.4.1.21 | KDHFCO_09680 | -